Oxidative Phosphorylation in Halobacteriovorax marinus SJ
Subsystem of KBase model GCF_000210915.2, a genome-scale metabolic model of Halobacteriovorax marinus SJ. It holds 4 reactions and 8 genes.
The model file names no subsystems; reactions are grouped by the subsystem or pathway that their identifiers have in BiGG, VMH, KEGG or MetaCyc, so a group may be only a fragment of its pathway.

reaction | equation | compartment | EC | gene rule | PMID
succinate dehyrdogenase | FADH2 + Ubiquinone-8 → FAD + H+ + Ubiquinol-8 | cytosol | - | BMS_RS02295 and BMS_RS10430 and BMS_RS02300 and BMS_RS10425 | -
quinone reductase | NADH + H+ + 2-Demethylmenaquinone 8 → NAD + 2-Demethylmenaquinol 8 | cytosol | 1.6.5.2, 1.6.5.3 | BMS_RS09505 | -
NADH dehydrogenase (menaquinone-8 & 0 protons) | NADH + H+ + Menaquinone 8 → NAD + Menaquinol 8 | cytosol | 1.6.5.3 | BMS_RS09505 | -
cytochrome oxidase bd (menaquinol-8: 2 protons) | 0.5 O2 [cytosol] + 2 H+ [cytosol] + Menaquinol 8 [cytosol] → H2O [cytosol] + 2 H+ [extracellular space] + Menaquinone 8 [cytosol] | several | - | BMS_RS01010 or (BMS_RS02290 and BMS_RS10420) | -

Genes: BMS_RS02295, BMS_RS10430, BMS_RS02300, BMS_RS10425, BMS_RS09505, BMS_RS01010, BMS_RS02290, BMS_RS10420